Escherichia coli str. K-12 substr. MG1655 merged with RP_model_1_1 (brsynth/rptools): metacyc:isoprene biosynthesis II (engineered)
Organism: Escherichia coli K-12
3 reactions and 4 genes.
The model file names no subsystems; reactions are grouped by the subsystem or pathway that their identifiers have in BiGG, VMH, KEGG or MetaCyc, so a group may be only a fragment of its pathway.

1. R43732CB3_1, EC 2.3.1.9
   CoA + acetoacetyl-CoA ⇌ 2 acetyl-CoA  (cytoplasm)
   Genes: ATOB_ECOLI

2. R43732CB3_2, EC 2.3.1.9
   CoA + acetoacetyl-CoA → 2 acetyl-CoA  (cytoplasm)
   Genes: FADA_ECOLI or FADI_ECOLI

3. R4D22A370, EC 5.3.3.2
   dimethylallyl diphosphate ⇌ isopentenyl diphosphate  (cytoplasm)
   Genes: IDI_ECOLI

Genes: ATOB_ECOLI, FADA_ECOLI, FADI_ECOLI, IDI_ECOLI